S62_minglc_871_04-11-2021 (andreas-wagner-uzh/community-assembly-2022): Reactions with no subsystem (part 3 of 3)
Organism: an organism or community that the file does not name
730 reactions.

- Glucose-1-phosphate + Riboflavin <=> D-Glucose + fmn in the cytosol. D-Glucose-1-phosphate:riboflavin 5'-phosphotransferase, no gene assigned.
- NADPH + fmn + H+ => NADP + Reduced FMN in the cytosol. ijo1366_ECOLI_762_FMNRx2, no gene assigned.
- 2 fecrm + Reduced FMN => 2 Fe2+ + fmn + 2 H+ + 2 fecrm-un in the cytosol. ECOLI_22_FECRMR2, no gene assigned.
- ATP + fmn + H+ => PPi + FAD in the cytosol. ijo1366_ECOLI_486_FMNAT, no gene assigned.
- O2 + Reduced FMN + Sulfoacetate => H2O + glx + fmn + H+ + Sulfite in the cytosol. ijo1366_ECOLI_765_FDMO6, no gene assigned.
- 2 fe3hox + Reduced FMN => 2 Fe2+ + fmn + 2 H+ + 2 fe3hox-un in the cytosol. Fe(III)hydroxamate reductase, no gene assigned.
- Maltose + Maltopentaose => D-Glucose + Maltohexaose in the cytosol. ijo1366_ECOLI_1083_AMALT3, no gene assigned.
- ATP + H+ + gmhep1p => PPi + adphep-DD in the cytosol. ijo1366_ECOLI_511_GMHEPAT, no gene assigned.
- adphep-DD => adphep-LD in the cytosol. ijo1366_ECOLI_352_AGMHE, no gene assigned.
- ATP + H+ + cbl1 <=> adocbl + Triphosphate in the cytosol. Cob(I)alamin adenosyltransferase, no gene assigned.
- NADH + H+ + Q => NAD + QH2 in the cytosol. ijo1366_ECOLI_893_NADH5, no gene assigned.
- ALCTT <=> 2-Oxo-3-hydroxyisovalerate in the cytosol. 2-Acetolactate methylmutase, no gene assigned.
- ATP + L-Aspartate <=> ADP + 4-Phospho-L-aspartate in the cytosol. ijo1366_ECOLI_436_ASPK, no gene assigned.
- NADP + Phosphate + aspsa <=> NADPH + H+ + 4-Phospho-L-aspartate in the cytosol. ijo1366_ECOLI_444_ASAD, no gene assigned.
- 2 NADPH + 2 O2 + 2 H+ + L-Tyrosine => 3 H2O + 2 NADP + CO2 + (Z)-4-Hydroxyphenylacetaldehyde-oxime in the cytosol. L-tyrosine,NADPH:oxygen oxidoreductase (N-hydroxylating,decarboxylating), no gene assigned.
- H2O + ichor => Pyruvate + 23ddhb in the cytosol. ijo1366_ECOLI_943_ICHORT, no gene assigned.
- H2O + alltn => H+ + alltt in the cytosol. ijo1366_ECOLI_390_ALLTN, no gene assigned.
- 2 NADPH + O2 + 2 H+ + 7,4'-Dihydroxyflavone => H2O + 2 NADP + 2,7,4'-Trihydroxyisoflavanone in the cytosol. 7,4'-dihydroxyflavone,NADPH:oxygen oxidoreductase, no gene assigned.
- FAD + occoa <=> fadh2 + oc2coa in the cytosol. ijo1366_ECOLI_740_ACOAD3f, no gene assigned.
- glu1sa <=> 5aop in the cytosol. ijo1366_ECOLI_826_G1SAT, no gene assigned.
- 2 5aop => 2 H2O + H+ + ppbng in the cytosol. ijo1366_ECOLI_3_PPBNGS, no gene assigned.
- gdp + Glutaredoxin (reduced) => H2O + dGDP + Glutaredoxin (oxidized) in the cytosol. ijo1366_ECOLI_799_RNDR2b, no gene assigned.
- ATP + udp <=> ADP + UTP in the cytosol. ijo1366_ECOLI_570_NDPK2, no gene assigned.
- H+ + 26dap-M => CO2 + L-Lysine in the cytosol. ijo1366_ECOLI_80_DAPDC, no gene assigned.
- L-Lysine + H+ => CO2 + 15dap in the cytosol. ijo1366_ECOLI_879_LYSDC, no gene assigned.
- 2 GTP <=> PPi + gp4g in the cytosol. GTP:GTP guanylyltransferase, no gene assigned.
- H2O + xtp => PPi + H+ + xmp in the cytosol. ijo1366_ECOLI_1039_NTPP11, no gene assigned.
- NADPH + O2 + H+ + phaccoa => H2O + NADP + Ring 1,2-epoxyphenylacetyl-CoA in the cytosol. Ring 1,2-phenylacetyl-CoA epoxidase (NADPH), no gene assigned.
- Phosphate + uri <=> ura + r1p in the cytosol. ijo1366_ECOLI_1122_PYNP2r, no gene assigned.
- NAD + 56dura <=> NADH + H+ + ura in the cytosol. ijo1366_R00977, no gene assigned.
- ura + PRPP => PPi + ump in the cytosol. ijo1366_ECOLI_1127_UPPRT, no gene assigned.
- ATP + r1p => ADP + H+ + r15bp in the cytosol. ijo1366_ECOLI_553_R1PK, no gene assigned.
- NADP + dhor-S <=> NADPH + H+ + orot in the cytosol. (S)-dihydroorotate:NADP+ oxidoreductase, no gene assigned.
- PPi + orot5p <=> PRPP + orot in the cytosol. ijo1366_ECOLI_1114_ORPT, no gene assigned.
- ATP + ribose-5-phosphate <=> AMP + H+ + PRPP in the cytosol. ijo1366_ECOLI_554_PRPPS, no gene assigned.
- ATP + PRPP => PPi + prbatp in the cytosol. ijo1366_ECOLI_548_ATPPRT, no gene assigned.
- H2O + prbatp => PPi + H+ + prbamp in the cytosol. ijo1366_ECOLI_1009_PRATPP, no gene assigned.
- H2O + prbamp => prfp in the cytosol. ijo1366_ECOLI_1008_PRAMPC, no gene assigned.
- prfp <=> prlp in the cytosol. ijo1366_ECOLI_1126_PRMICI, no gene assigned.
- PRPP + gua => PPi + GMP in the cytosol. ijo1366_ECOLI_869_GUAPRT, no gene assigned.
- ATP + glcn => ADP + H+ + 6pgc in the cytosol. ijo1366_ECOLI_496_GNK, no gene assigned.
- 6pgc => H2O + 2ddg6p in the cytosol. ijo1366_ECOLI_278_EDD, no gene assigned.
- 2ddg6p => Pyruvate + DL-Glyceraldehyde 3-phosphate in the cytosol. ijo1366_ECOLI_128_EDA, no gene assigned.
- NADP + 6pgc => NADPH + CO2 + ru5p-D in the cytosol. ijo1366_ECOLI_279_GND, no gene assigned.
- ru5p-D <=> ara5p in the cytosol. ijo1366_ECOLI_1138_A5PISO, no gene assigned.
- H2O + Phosphoenolpyruvate + ara5p => Phosphate + kdo8p in the cytosol. ijo1366_ECOLI_419_KDOPS, no gene assigned.
- H2O + kdo8p => Phosphate + KDO in the cytosol. ijo1366_ECOLI_950_KDOPP, no gene assigned.
- ribose-5-phosphate <=> ru5p-D in the cytosol. ijo1366_ECOLI_1133_RPI, no gene assigned.
- ru5p-D => for + H+ + db4p in the cytosol. ijo1366_ECOLI_1137_DB4PS, no gene assigned.
- 4r5au + db4p => 2 H2O + Phosphate + dmlz in the cytosol. ijo1366_ECOLI_261_RBFSa, no gene assigned.
- 2 dmlz => Riboflavin + 4r5au in the cytosol. ijo1366_ECOLI_19_RBFSb, no gene assigned.
- NADH + H+ + Riboflavin => NAD + rbflvrd in the cytosol. ijo1366_ECOLI_894_FLVRx, no gene assigned.
- rbflvrd + 2 cpgn => 2 Fe2+ + 2 H+ + Riboflavin + 2 cpgn-un in the cytosol. ijo1366_ECOLI_18_CPGNR3, no gene assigned.
- rbflvrd + 2 Generic ferrioxamine-Fe-III => 2 Fe2+ + 2 H+ + Riboflavin + 2 feoxam-un in the cytosol. ECOLI_27_FEOXAMR3, no gene assigned.
- H2O + ATP => PPi + AMP + H+ in the cytosol. ijo1366_ECOLI_525_NTPP6, no gene assigned.
- etha => Acetaldehyde + NH3 in the cytosol. ijo1366_ECOLI_731_ETHAAL, no gene assigned.
- ATP + L-Aspartate + 5aizc => ADP + Phosphate + H+ + 25aics in the cytosol. ijo1366_ECOLI_262_PRASCS, no gene assigned.
- ipdp <=> dmpp in the cytosol. ijo1366_ECOLI_1061_IPDDI, no gene assigned.
- ipdp + dmpp => PPi + Geranyldiphosphate in the cytosol. ijo1366_ECOLI_707_DMATT, no gene assigned.
- ipdp + Geranyldiphosphate => PPi + Farnesyldiphosphate in the cytosol. ijo1366_ECOLI_853_GRTT, no gene assigned.
- 5 ipdp + Farnesyldiphosphate => 5 PPi + octdp in the cytosol. ijo1366_ECOLI_767_OCTDPS, no gene assigned.
- 4hbz + octdp => PPi + 3ophb in the cytosol. ijo1366_ECOLI_255_HBZOPT, no gene assigned.
- H+ + 3ophb => CO2 + 2-Octaprenylphenol in the cytosol. ijo1366_ECOLI_239_OPHBDC, no gene assigned.
- 8 ipdp + Farnesyldiphosphate => 8 PPi + C03543 in the cytosol. ECOLI_768_UDCPDPS, no gene assigned.
- H2O + C03543 => Phosphate + H+ + Undecaprenylphosphate in the cytosol. ECOLI_1031_UDCPDP, no gene assigned.
- Undecaprenylphosphate + Uridine 5''-diphospho-{beta}-4-deoxy-4-formamido-L-arabinose => udp + Undecaprenyl phosphate-4-amino-4-formyl-L-arabinose in the cytosol. ijo1366_ECOLI_1160_UPLA4FNT, no gene assigned.
- H2O + Undecaprenyl phosphate-4-amino-4-formyl-L-arabinose => for + Undecaprenyl phosphate-4-amino-4-deoxy-L-arabinose in the cytosol. ijo1366_ECOLI_1032_UPLA4FNF, no gene assigned.
- Hydroxymethylbilane => H2O + UroporphyrinogenIII in the cytosol. ijo1366_ECOLI_1048_UPP3S, no gene assigned.
- 4 H+ + UroporphyrinogenIII => 4 CO2 + cpppg3 in the cytosol. ijo1366_ECOLI_39_UPPDC1, no gene assigned.
- O2 + 2 H+ + cpppg3 => 2 H2O + 2 CO2 + pppg9 in the cytosol. ijo1366_ECOLI_635_CPPPGO, no gene assigned.
- 1.5 O2 + pppg9 => 3 H2O + ppp9 in the cytosol. ijo1366_ECOLI_2_PPPGO, no gene assigned.
- ADP + ribose-5-phosphate <=> Phosphate + adprib in the cytosol. ADP:D-ribose-5-phosphate adenylyltransferase, no gene assigned.
- ATP + H+ + 23dhb => PPi + 23dhba in the cytosol. ijo1366_ECOLI_66_DHBS, no gene assigned.
- 1,2-Diacyl-sn-glycerol (dioctadec-11-enoyl, n-C18:1) + ATP => ADP + H+ + 1,2-dioctadec-11-enoyl-sn-glycerol 3-phosphate in the cytosol. ijo1366_ECOLI_53_DAGK181, no gene assigned.
- ATP + 3dhguln => 3-keto-L-gulonate-6-phosphate + ADP + H+ in the cytosol. ijo1366_ECOLI_181_3KGK, no gene assigned.
- 3-keto-L-gulonate-6-phosphate + H+ => CO2 + xu5p-L in the cytosol. ijo1366_ECOLI_182_KG6PDC, no gene assigned.
- H2O + Nebularine <=> rib-D + Purine in the cytosol. N-D-ribosylpurine ribohydrolase, no gene assigned.
- ATP + H+ + cbi <=> C03279 + adocbi in the cytosol. ECOLI_449_CBIAT, no gene assigned.
- H2O + NADP + 4-Carboxy-2-hydroxymuconate semialdehyde => NADPH + H+ + 4-Carboxy-2-hydroxy-cis,cis-muconate in the cytosol. 4-Carboxy-2-hydroxy-cis,cis-muconate-6-semialdehyde:NADP+, no gene assigned.
- H2O + ditp => PPi + H+ + dimp in the cytosol. ijo1366_ECOLI_703_NTPP10, no gene assigned.
- H2O + dimp => Phosphate + Deoxyinosine in the cytosol. ijo1366_ECOLI_700_NTD12, no gene assigned.
- NAD + 3hdcoa => NADH + H+ + 3odcoa in the cytosol. ECOLI_193_HACD4i, no gene assigned.
- H2O + GTP => PPi + Cyclic pyranopterin monophosphate; C18239 in the cytosol. Cyclic pyranopterin monophosphate synthase, no gene assigned.
- H2O + 2,3-Diaminopropionate => Pyruvate + 2 NH3 in the cytosol. ijo1366_ECOLI_64_DAPAL, no gene assigned.
- 1,2-Diacyl-sn-glycerol (dihexadec-9-enoyl, n-C16:1) + ATP => ADP + H+ + 1,2-dihexadec-9-enoyl-sn-glycerol 3-phosphate in the cytosol. ijo1366_ECOLI_51_DAGK161, no gene assigned.
- Citrate <=> icit in the cytosol. citrate hydro-lyase, no gene assigned.
- ATP + s7p => ADP + H+ + s17bp in the cytosol. Phosphofructokinase (s7p), no gene assigned.
- ATP + CMP <=> ADP + cdp in the cytosol. ijo1366_ECOLI_452_CYTK1, no gene assigned.
- cdp + trdrd => H2O + trdox + dcdp in the cytosol. ijo1366_ECOLI_592_RNDR3, no gene assigned.
- ATP + pydx => ADP + Pyridoxal phosphate + H+ in the cytosol. ijo1366_ECOLI_550_PYDXK, no gene assigned.
- Phosphate + Branching glycogen => Glucose-1-phosphate in the cytosol. ijo1366_ECOLI_578_GLCP2, no gene assigned.
- 2 H2O + ATP <=> 2 Phosphate + AMP in the cytosol. ATP diphosphohydrolase, no gene assigned.
- NAD + galt1p <=> NADH + H+ + tag6p-D in the cytosol. ijo1366_ECOLI_793_GLTPD, no gene assigned.
- ATP + tag6p-D => ADP + H+ + D-Tagatose 1,6-biphosphate in the cytosol. ijo1366_ECOLI_562_PFK_2, no gene assigned.
- Phosphate + N-D-Ribosylpyrimidine <=> H+ + Pyrimidine + Ribose 1-phosphate in the cytosol. Pyrimidine-nucleoside:orthophosphate alpha-D-ribosyltransferase, no gene assigned.
- ATP + CoA + ppa => ADP + Phosphate + Propionyl-CoA in the cytosol. ijo1366_ECOLI_459_ACCOAL, no gene assigned.
- tartr-D => H2O + Oxaloacetate in the cytosol. D(-)-tartrate dehydratase, no gene assigned.
- ATP + dpcoa => ADP + CoA + H+ in the cytosol. ijo1366_ECOLI_474_DPCOAK, no gene assigned.
- AMP + thymd <=> adn + dtmp in the cytosol. ATP:thymidine 5'-phosphotransferase, no gene assigned.
- ATP + dtmp <=> ADP + dTDP in the cytosol. ijo1366_ECOLI_476_DTMPK, no gene assigned.
- ATP + dTDP <=> ADP + TTP in the cytosol. ijo1366_ECOLI_475_NDPK4, no gene assigned.
- gal1p + TTP <=> PPi + dTDP-galactose in the cytosol. dTTP:alpha-D-galactose-1-phosphate thymidylyltransferase, no gene assigned.
- ADP + thymd <=> AMP + dtmp in the cytosol. ADP:thymidine 5'-phosphotransferase, no gene assigned.
- 2-Acyl-sn-glycero-3-phosphoethanolamine (n-C18:0) + H2O => H+ + g3pe + ocdca in the cytosol. ijo1366_ECOLI_97_LPLIPAL2E180, no gene assigned.
- NADH + H+ + Trans-octadec-2-enoyl-[acyl-carrier protein] => NAD + Octadecanoyl-ACP (n-C18:0ACP) in the cytosol. ijo1366_ECOLI_904_EAR180x, no gene assigned.
- Glycerol-3-phosphate + Octadecanoyl-ACP (n-C18:0ACP) => 1-octadecanoyl-sn-glycerol 3-phosphate + ACP in the cytosol. ijo1366_ECOLI_840_G3PAT180, no gene assigned.
- lyx-L => xylu-L in the cytosol. ijo1366_ECOLI_1075_LYXI, no gene assigned.
- ATP + L-Aspartate + NH3 => PPi + AMP + H+ + L-Asparagine in the cytosol. ijo1366_ECOLI_434_ASNS2, no gene assigned.
- (S)-3-Hydroxyoctadecanoyl-CoA + NAD => 3oodcoa + NADH + H+ in the cytosol. ECOLI_211_HACD8i, no gene assigned.
- 3oodcoa + CoA => Acetyl-CoA + Palmitoyl-CoA in the cytosol. ECOLI_237_KAT8, no gene assigned.
- NAD + 1,2-Dihydrosantonin <=> NADH + H+ + alpha-Santonin in the cytosol. 1,2-dihydrosantonin:NAD+ 1,2-oxidoreductase, no gene assigned.
- H2O + Octadecanoyl-phosphate (n-C18:0) => Phosphate + 2 H+ + ocdca in the cytosol. Acylphosphatase (C18:0), no gene assigned.
- H2O + NAD + gcald => NADH + 2 H+ + glyclt in the cytosol. ijo1366_ECOLI_798_GCALDD, no gene assigned.
- glyclt + 2dmmq8 => 2-Demethylmenaquinol 8 + glx in the cytosol. ijo1366_ECOLI_138_GLYCTO4, no gene assigned.
- glu5sa => H2O + H+ + 1pyr5c in the cytosol. ijo1366_ECOLI_828_G5SADs, no gene assigned.
- 2 H2O + NAD + 1pyr5c => NADH + L-Glutamate + H+ in the cytosol. ijo1366_ECOLI_61_P5CD, no gene assigned.
- NADPH + 2 H+ + 1pyr5c => NADP + L-Proline in the cytosol. ijo1366_ECOLI_60_P5CR, no gene assigned.
- H2O + NAD + imp => NADH + H+ + xmp in the cytosol. ijo1366_ECOLI_945_IMPD, no gene assigned.
- ATP + CoA + Arachidonate <=> PPi + AMP + Arachidonyl-CoA in the cytosol. Arachidonate:CoA ligase (AMP-forming), no gene assigned.
- NADH + 2 O2 + 2 no => NAD + H+ + 2 no3 in the cytosol. ijo1366_ECOLI_1107_NODOx, no gene assigned.
- ATP + hom-L => ADP + H+ + phom in the cytosol. ijo1366_ECOLI_532_HSK, no gene assigned.
- H2O + phom => Phosphate + L-Threonine in the cytosol. ijo1366_ECOLI_1002_THRS, no gene assigned.
- L-Threonine => 2-Oxobutyrate + NH3 in the cytosol. ijo1366_ECOLI_1153_THRD_L, no gene assigned.
- CoA + 2-Oxobutyrate => for + Propionyl-CoA in the cytosol. ijo1366_ECOLI_158_OBTFL, no gene assigned.
- NAD + (S)-Mandelate <=> NADH + H+ + Benzoylformate in the cytosol. rxn02689, no gene assigned.
- ATP + lipoate => PPi + lipoamp in the cytosol. ijo1366_R07770, no gene assigned.
- NADPH + H+ + 5dglcn => NADP + idon-L in the cytosol. ijo1366_ECOLI_267_IDOND2, no gene assigned.
- Putrescine + cbp <=> Phosphate + N-Carbamoylputrescine in the cytosol. Carbamoyl-phosphate:putrescine carbamoyltransferase, no gene assigned.
- deoxyribose-5-phosphate => Acetaldehyde + DL-Glyceraldehyde 3-phosphate in the cytosol. ijo1366_ECOLI_146_DRPA, no gene assigned.
- galct-D => H2O + 5dh4dglc in the cytosol. ijo1366_ECOLI_790_GALCTD, no gene assigned.
- 5dh4dglc => Pyruvate + 2h3oppan in the cytosol. ijo1366_ECOLI_269_GLCRAL, no gene assigned.
- NADH + H+ + 2h3oppan <=> NAD + glyc-R in the cytosol. ijo1366_ECOLI_147_TRSARr, no gene assigned.
- H2O + 2pg <=> Phosphate + glyc-R in the cytosol. D-Glycerate-2-phosphate phosphohydrolase, no gene assigned.
- NADP + (S)-3-Sulfolactate <=> NADPH + H+ + 3-Sulfopyruvate in the cytosol. (R)-2-Hydroxyacid:NADP+ oxidoreductase, no gene assigned.
- NADPH + H+ + Trans-3-cis-11-vacceoyl-[acyl-carrier protein] => NADP + Cis-octadec-11-enoyl-[acyl-carrier protein] (n-C18:1) in the cytosol. ijo1366_ECOLI_908_EAR181y, no gene assigned.
- H2O + 2-Oxohex-trans-4-enoate <=> 4-Hydroxy-2-oxohexanoate in the cytosol. rxn03609, no gene assigned.
- O2 + L-Sorbose <=> H2O2 + 5-Dehydro-D-fructose in the cytosol. L-Sorbose:oxygen 5-oxidoreductase, no gene assigned.
- H2O + Phosphoenolpyruvate + D-Erythrose4-phosphate => Phosphate + 2dda7p in the cytosol. ijo1366_ECOLI_727_DDPA, no gene assigned.
- 2dda7p => Phosphate + 3dhq in the cytosol. ijo1366_ECOLI_126_DHQS, no gene assigned.
- arab-L <=> L-Ribulose in the cytosol. ijo1366_ECOLI_420_ARAI, no gene assigned.
- ATP + L-Ribulose => ADP + H+ + L-ribulose-5-phosphate in the cytosol. ijo1366_ECOLI_555_RBK_L1, no gene assigned.
- H2O + 2 NAD + uacmam => 2 NADH + 3 H+ + uacmamu in the cytosol. ijo1366_ECOLI_932_UACMAMO, no gene assigned.
- H2O + FAD + D-Alanine => Pyruvate + NH3 + fadh2 in the cytosol. ijo1366_ECOLI_379_DAAD, no gene assigned.
- H2O + H+ + dad-2 => NH3 + Deoxyinosine in the cytosol. ijo1366_ECOLI_661_DADA, no gene assigned.
- H2O + N-Acetyl-D-glucosamine(anhydrous)N-Acetylmuramyl-tetrapeptide => N-Acetyl-D-glucosamine + 1,6-anhydrous-N-Acetylmuramyl-tetrapeptide in the cytosol. ijo1366_ECOLI_407_AGM4PH, no gene assigned.
- 2dhguln <=> H2O + 2-Dehydro-D-glucono-1,5-lactone in the cytosol. rxn01922, no gene assigned.
- NADH + H+ + 3oocoa <=> NAD + 3hocoa in the cytosol. 3-hydroxyacyl-CoA dehydrogenase (3-oxooctanoyl-CoA), no gene assigned.
- ATP + 5mtr => ADP + H+ + methylthioribose-1-phosphate in the cytosol. ECOLI_275_MTRK, no gene assigned.
- glcr => H2O + 5dh4dglc in the cytosol. ijo1366_ECOLI_815_GLCRD, no gene assigned.
- NAD + 5beta-Cholestane-3alpha,7alpha,26-triol <=> NADH + H+ + 3alpha,7alpha-Dihydroxy-5beta-cholestan-26-al in the cytosol. rxn03282, no gene assigned.
- NADH + FAD + H+ => NAD + fadh2 in the cytosol. ijo1366_ECOLI_737_FADRx, no gene assigned.
- ATP + 2ddglcn => ADP + H+ + 2ddg6p in the cytosol. ijo1366_ECOLI_129_DDGLK, no gene assigned.
- H2O + NADP => NAD + Phosphate in the cytosol. ijo1366_ECOLI_972_NADPPPS, no gene assigned.
- H2O + 2 NAD + udpg => 2 NADH + 3 H+ + udpglcur in the cytosol. ijo1366_ECOLI_933_UDPGD, no gene assigned.
- NAD + udpglcur => NADH + CO2 + UDP-4-keto-pyranose in the cytosol. ijo1366_ECOLI_1105_UDPGDC, no gene assigned.
- ATP + H+ + octa => PPi + AMP + Octanoate (protein bound) in the cytosol. Octanoate non-lipoylated apo domain ligase, no gene assigned.
- L-Aspartate + cbp => Phosphate + H+ + cbasp in the cytosol. ijo1366_ECOLI_437_ASPCT, no gene assigned.
- H2O + dhor-S <=> H+ + cbasp in the cytosol. ijo1366_ECOLI_694_DHORTS, no gene assigned.
- galctn-D => H2O + 2dh3dgal in the cytosol. ijo1366_ECOLI_791_GALCTND, no gene assigned.
- ATP + NAD => NADP + ADP + H+ in the cytosol. ijo1366_ECOLI_541_NADK, no gene assigned.
- 23dhmb => H2O + 3mob in the cytosol. ijo1366_ECOLI_69_DHAD1, no gene assigned.
- H2O + 4-Chlorobenzoate <=> H+ + 4hbz + cl in the cytosol. 4-Chlorobenzoate chlorohydrolase, no gene assigned.
- H2O + AMP => Phosphate + adn in the cytosol. ijo1366_ECOLI_402_NTD7, no gene assigned.
- ATP + thm => ADP + H+ + thmmp in the cytosol. ijo1366_ECOLI_563_TMK, no gene assigned.
- Homocysteine + 5mthf => L-Methionine + H+ + Tetrahydrofolate in the cytosol. ijo1366_ECOLI_274_METS, no gene assigned.
- L-Aspartate + H+ => CO2 + ala-B in the cytosol. ijo1366_ECOLI_440_ASP1DC, no gene assigned.
- ATP + ala-B + pant-R => PPi + AMP + H+ + pnto-R in the cytosol. ijo1366_ECOLI_378_PANTS, no gene assigned.
- ATP + pnto-R => ADP + H+ + 4-phosphopantothenate in the cytosol. ijo1366_ECOLI_545_PNTK, no gene assigned.
- 3c2hmp <=> H2O + 2ippm in the cytosol. ijo1366_ECOLI_179_IPPMIa, no gene assigned.
- 2-Acyl-sn-glycero-3-phosphoethanolamine (n-C18:1) + H2O => H+ + g3pe + Octadecenoate (n-C18:1) in the cytosol. ijo1366_ECOLI_100_LPLIPAL2E181, no gene assigned.
- 2-Acyl-sn-glycero-3-phosphoethanolamine (n-C18:1) + ATP + Octadecenoate (n-C18:1) => PPi + AMP + Phosphatidylethanolamine (dioctadec-11-enoyl, n-C18:1) in the cytosol. ijo1366_ECOLI_99_2AGPEAT181, no gene assigned.
- 2 NADPH + 2 H+ + Malonyl-CoA + stcoa <=> H2O + 2 NADP + CoA + CO2 + Icosanoyl-CoA in the cytosol. Stearoyl-CoA:malonyl-CoA C-acyltransferase (decarboxylating,, no gene assigned.
- NADPH + H+ + Q => NADP + QH2 in the cytosol. ijo1366_ECOLI_906_NADPHQR2, no gene assigned.
- H2O + ATP <=> NH3 + ITP in the cytosol. ATP aminohydrolase, no gene assigned.
- H2O + GTP => for + H+ + ahdt in the cytosol. ijo1366_ECOLI_862_GTPCI, no gene assigned.
- H2O + Phosphatidylglycerophosphate (didodecanoyl, n-C12:0) => Phosphate + Phosphatidylglycerol (didodecanoyl, n-C12:0) in the cytosol. ijo1366_ECOLI_995_PGPP120, no gene assigned.
- NAD + Homoisocitrate <=> NADH + H+ + Oxaloglutarate in the cytosol. (1R,2S)-1-hydroxybutane-1,2,4-tricarboxylate:NAD+ oxidoreductase, no gene assigned.
- NAD + mana <=> NADH + H+ + fruur in the cytosol. ijo1366_ECOLI_1092_MANAO, no gene assigned.
- ATP + L-Tyrosine + L-Cysteine + dxyl5p => 4hba + H2O + CO2 + PPi + AMP + L-Alanine + H+ + 4mpetz in the cytosol. ECOLI_462_THZPSN, no gene assigned.
- Uracil 5-carboxylate => CO2 + ura in the cytosol. Uracil-5-carboxylate carboxy-lyase, no gene assigned.
- H2O + O2 + aact => H2O2 + mthgxl + NH3 in the cytosol. ijo1366_ECOLI_284_AACTOOR, no gene assigned.
- NADH + H+ + mthgxl => NAD + lald-D in the cytosol. ijo1366_ECOLI_889_LALDO2x, no gene assigned.
- H2O + mthgxl => H+ + lac-D in the cytosol. ijo1366_ECOLI_964_GLYOX3, no gene assigned.
- lac-D + Q => Pyruvate + QH2 in the cytosol. ijo1366_ECOLI_1065_LDH_D2, no gene assigned.
- L-Serine + CDP-1,2-dioctadec-11-enoylglycerol => CMP + H+ + Phosphatidylserine (dioctadec-11-enoyl, n-C18:1) in the cytosol. ijo1366_ECOLI_604_PSSA181, no gene assigned.
- H+ + Phosphatidylserine (dioctadec-11-enoyl, n-C18:1) => CO2 + Phosphatidylethanolamine (dioctadec-11-enoyl, n-C18:1) in the cytosol. ijo1366_ECOLI_931_PSD181, no gene assigned.
- ATP + skm => ADP + H+ + skm5p in the cytosol. ijo1366_ECOLI_561_SHKK, no gene assigned.
- Phosphoenolpyruvate + skm5p <=> Phosphate + 3psme in the cytosol. ijo1366_ECOLI_1118_PSCVT, no gene assigned.
- 3psme => Phosphate + chor in the cytosol. ijo1366_ECOLI_244_CHORS, no gene assigned.
- chor => Pyruvate + 4hbz in the cytosol. ijo1366_ECOLI_617_CHRPL, no gene assigned.
- chor => pphn in the cytosol. ijo1366_ECOLI_619_CHORM, no gene assigned.
- NAD + pphn => NADH + CO2 + p-hydroxyphenylpyruvate in the cytosol. ijo1366_ECOLI_1102_PPND, no gene assigned.
- H+ + pphn => H2O + CO2 + phpyr in the cytosol. ijo1366_ECOLI_924_PPNDH, no gene assigned.
- ser-D => Pyruvate + NH3 in the cytosol. ijo1366_ECOLI_1144_SERD_D, no gene assigned.
- 1,4-alpha-D-glucan => Maltohexaose in the cytosol. ijo1366_ECOLI_54_AAMYL, no gene assigned.
- NADP + ser-D <=> NADPH + H+ + 2amsa in the cytosol. ijo1366_ECOLI_1108_DSERDHr, no gene assigned.
- CO2 + Ciliatine <=> Phosphonoalanine in the cytosol. R04246, no gene assigned.
- H2O + O2 + gam <=> H2O2 + Glucosaminate in the cytosol. rxn01440, no gene assigned.
- 2 H2O + Methylenediurea <=> CO2 + 2 NH3 + N-(Hydroxymethyl)urea in the cytosol. Methylenediurea aminohydrolase, no gene assigned.
- NADH + H+ + hpyr => NAD + glyc-R in the cytosol. ijo1366_ECOLI_875_HPYRRx, no gene assigned.
- H2O + Dodecanoly-phosphate (n-C12:0) => Phosphate + 2 H+ + ddca in the cytosol. Acylphosphatase (C12:0), no gene assigned.
- 2-Acyl-sn-glycero-3-phosphoethanolamine (n-C12:0) + ATP + ddca => PPi + AMP + Phosphatidylethanolamine (didodecanoyl, n-C12:0) in the cytosol. ijo1366_ECOLI_81_2AGPEAT120, no gene assigned.
- 2sephchc => Pyruvate + 2shchc in the cytosol. ijo1366_R08166, no gene assigned.
- H+ + 5-Formyltetrahydrofolate => H2O + methf in the cytosol. Aminomethyltransferase, no gene assigned.
- H2O + methf <=> H+ + 10-Formyltetrahydrofolate in the cytosol. ijo1366_ECOLI_962_MTHFC, no gene assigned.
- NADH + H+ + 3ohcoa <=> NAD + 3hhcoa in the cytosol. 3-hydroxyacyl-CoA dehydrogenase (3-oxohexanoyl-CoA), no gene assigned.
- H+ + (R)-4'-Phosphopantothenoyl-L-cysteine => CO2 + pan4p in the cytosol. ijo1366_ECOLI_260_PPCDC, no gene assigned.
- GSH + Formaldehyde <=> Hydroxymethylglutathione in the cytosol. ijo1366_ECOLI_750_FALGTHLs, no gene assigned.
- NAD + Hydroxymethylglutathione <=> NADH + H+ + Sfglutth in the cytosol. ijo1366_ECOLI_1050_FALDH2, no gene assigned.
- H2O + D-fructose-1-phosphate <=> Phosphate + fru in the cytosol. rxn12188, no gene assigned.
- NADH + O2 + H+ + 4,4-Dimethyl-5alpha-cholest-7-en-3beta-ol <=> H2O + NAD + 4beta-Hydroxymethyl-4alpha-methyl-5alpha-cholest-7-en-3beta-ol in the cytosol. 4,4-Dimethyl-5alpha-cholest-7-en-3beta-ol,hydrogen-donor:oxygen, no gene assigned.
- NADPH + O2 + H+ + 3beta-Hydroxy-4beta-methyl-5alpha-cholest-7-ene-4alpha-carbaldehyde <=> H2O + NADP + 3beta-Hydroxy-4beta-methyl-5alpha-cholest-7-ene-4alpha-carboxylate in the cytosol. 4,4-dimethyl-5a-cholest-7-en-3b-ol,hydrogen-donor:oxygen, no gene assigned.
- H2O + dgmp => Phosphate + Deoxyguanosine in the cytosol. ijo1366_ECOLI_682_NTD8, no gene assigned.
- 2-Acyl-sn-glycero-3-phosphoethanolamine (n-C14:0) + H2O => H+ + g3pe + ttdca in the cytosol. ijo1366_ECOLI_85_LPLIPAL2E140, no gene assigned.
- Octadecenoyl-CoA (n-C18:1CoA) => Trans-Octadec-2-enoyl-CoA in the cytosol. ECOLI_1113_ODECOAI, no gene assigned.
- Octadecenoyl-CoA (n-C18:1CoA) <=> Trans-Octadec-2-enoyl-CoA in the cytosol. 3-cis-2-trans-enoyl-CoA isomerase, no gene assigned.
- PPi + L-Serine <=> Phosphate + pser-L in the cytosol. Pyrophosphate:L-serine O-phosphotransferase, no gene assigned.
- Hexadecenoyl-CoA (n-C16:1CoA) <=> hdcoa in the cytosol. 3-cis-2-trans-enoyl-CoA isomerase, no gene assigned.
- H2O + LACT => D-Glucose + gal in the cytosol. ijo1366_ECOLI_952_LACZ, no gene assigned.
- ATP + 2 D-Alanine <=> ADP + Phosphate + H+ + alaala in the cytosol. ijo1366_ECOLI_5_ALAALAr, no gene assigned.
- NAD + Cis-3-(3-carboxyethyl)-3,5-cyclohexadiene-1,2-diol => NADH + H+ + dhpppn in the cytosol. ijo1366_ECOLI_614_DHPPD, no gene assigned.
- H2O + melib => D-Glucose + gal in the cytosol. ijo1366_ECOLI_961_GALS3, no gene assigned.
- GTP + L-Aspartate + imp => Phosphate + gdp + 2 H+ + dcamp in the cytosol. ijo1366_ECOLI_439_ADSS, no gene assigned.
- NADH + O2 + H+ + cinnm => NAD + Cis-3-(3-carboxyethenyl)-3,5-cyclohexadiene-1,2-diol in the cytosol. ijo1366_ECOLI_623_CINNDO, no gene assigned.
- H2O2 + trdrd => 2 H2O + trdox in the cytosol. ijo1366_ECOLI_1043_THIORDXi, no gene assigned.
- NADP + athr-L <=> NADPH + H+ + 2aobut in the cytosol. ijo1366_ECOLI_447_ATHRDHr, no gene assigned.
- H2O + NAD + lald-L => NADH + 2 H+ + lac-L in the cytosol. ijo1366_ECOLI_951_LCADi, no gene assigned.
- FAD + 3-Dehydrosphinganine <=> fadh2 + 3-Ketosphingosine in the cytosol. rxn02863, no gene assigned.
- H2O + NAD + D-Erythrose4-phosphate <=> NADH + 2 H+ + 4per in the cytosol. ijo1366_ECOLI_726_E4PD, no gene assigned.
- NAD + 4per <=> NADH + H+ + ohpb in the cytosol. ijo1366_ECOLI_258_PERD, no gene assigned.
- H2O + NAD + sucgsa => NADH + 2 H+ + sucglu in the cytosol. ijo1366_ECOLI_969_SGSAD, no gene assigned.
- NAD + (S)-3-(Imidazol-5-yl)lactate <=> NADH + H+ + Imidazole pyruvate in the cytosol. (S)-3-(Imidazol-5-yl)lactate:NAD+ oxidoreductase, no gene assigned.
- NADPH + H+ + 5apru => NADP + 5aprbu in the cytosol. ijo1366_ECOLI_265_APRAUR, no gene assigned.
- H2O + 5aprbu => Phosphate + 4r5au in the cytosol. ijo1366_ECOLI_264_PMDPHT, no gene assigned.
- 3hddcoa <=> H2O + dd2coa in the cytosol. ijo1366_ECOLI_196_ECOAH5, no gene assigned.
- 2-octadec-11-enoyl-sn-glycerol 3-phosphate + H2O => 2 H+ + Glycerol-3-phosphate + Octadecenoate (n-C18:1) in the cytosol. ijo1366_ECOLI_160_LPLIPAL2A181, no gene assigned.
- Glycerol-3-phosphate + Octadecanoyl-phosphate (n-C18:0) => 1-octadecanoyl-sn-glycerol 3-phosphate + Phosphate + H+ in the cytosol. Acyl-phosphate:glycerol-3-phosphate acyltransferase (C18:0), no gene assigned.
- Glycerol-3-phosphate + CDP-1,2-ditetradecanoylglycerol => CMP + H+ + Phosphatidylglycerophosphate (ditetradecanoyl, n-C14:0) in the cytosol. ijo1366_ECOLI_611_PGSA140, no gene assigned.
- Phosphate + glycogen => Glucose-1-phosphate in the cytosol. ijo1366_ECOLI_848_GLCP, no gene assigned.
- NAD + 3c2hmp => NADH + H+ + 3c4mop in the cytosol. ijo1366_ECOLI_178_IPMD, no gene assigned.
- H+ + 3c4mop => CO2 + 4mop in the cytosol. ijo1366_ECOLI_180_OMCDC, no gene assigned.
- H2O + Gamma-glutamyl-gamma aminobutyric acid => L-Glutamate + 4abut in the cytosol. ijo1366_ECOLI_809_GGGABAH, no gene assigned.
- trdrd + metsox-R-L => H2O + L-Methionine + trdox in the cytosol. ECOLI_1093_METSOXR2, no gene assigned.
- NADPH + O2 + H+ + Taxifolin <=> H2O + NADP + 2,3-Dihydrogossypetin in the cytosol. taxifolin,NADPH:oxygen oxidoreductase (8-hydroxylating), no gene assigned.
- NADH + H+ + lald-L <=> NAD + 12ppd-S in the cytosol. ijo1366_ECOLI_878_LCARS, no gene assigned.
- ipdp + all trans Decaprenyl diphosphate <=> PPi + udcpdp in the cytosol. di-trans,poly-cis-decaprenyl-diphosphate:isopentenyl-diphosphate, no gene assigned.
- H2O + HMG-CoA <=> CoA + Meglutol in the cytosol. (S)-3-Hydroxy-3-methylglutaryl-CoA hydrolase, no gene assigned.
- 2pg <=> 3pg in the cytosol. ijo1366_ECOLI_172_PGM, no gene assigned.
- 2-Acyl-sn-glycero-3-phosphoglycerol (n-C14:1) + H2O => H+ + Glycerophosphoglycerol + Tetradecenoate (n-C14:1) in the cytosol. ijo1366_ECOLI_109_LPLIPAL2G141, no gene assigned.
- NAD + dscl => NADH + H+ + scl in the cytosol. ijo1366_ECOLI_710_SHCHD2, no gene assigned.
- H2O + Adenosine 3-5-bisphosphate => Phosphate + AMP in the cytosol. ijo1366_ECOLI_993_BPNT, no gene assigned.
- H2O + ATP => ADP + Phosphate + H+ in the cytosol. ijo1366_ijo1366_ECOLI_524_ATPM, no gene assigned.
- 0.5 O2 + 2-Octaprenyl-6-methoxyphenol => 2-Octaprenyl-6-methoxy-1,4-benzoquinol in the cytosol. ijo1366_ECOLI_167_OMPHHX, no gene assigned.
- L-alanine-D-glutamate <=> L-alanine-L-glutamate in the cytosol. ijo1366_ECOLI_1068_ALAGLUE, no gene assigned.
- H2O + L-alanine-L-glutamate => L-Glutamate + L-Alanine in the cytosol. ijo1366_ECOLI_1073_LALGP, no gene assigned.
- L-Aspartate => fum + NH3 in the cytosol. ijo1366_ECOLI_431_ASPT, no gene assigned.
- L-Serine + CDP-1,2-ditetradecanoylglycerol => CMP + H+ + Phosphatidylserine (ditetradecanoyl, n-C14:0) in the cytosol. ijo1366_ECOLI_613_PSSA140, no gene assigned.
- H+ + Phosphatidylserine (ditetradecanoyl, n-C14:0) => CO2 + Phosphatidylethanolamine (ditetradecanoyl, n-C14:0) in the cytosol. ijo1366_ECOLI_926_PSD140, no gene assigned.
- s7p => gmhep7p in the cytosol. ijo1366_R05645, no gene assigned.
- ATP + gmhep7p => ADP + H+ + gmhep17bp in the cytosol. ijo1366_ECOLI_512_GMHEPK, no gene assigned.
- cbp + orn <=> Phosphate + H+ + citr-L in the cytosol. ijo1366_ECOLI_588_OCBT, no gene assigned.
- ATP + L-Aspartate + citr-L => PPi + AMP + H+ + argsuc in the cytosol. ijo1366_ECOLI_432_ARGSS, no gene assigned.
- H2O + NAD + Vanillate <=> NADH + O2 + H+ + Vanillin in the cytosol. 4-Hydroxy-3-methoxybenzoate:oxygen oxidoreductase, no gene assigned.
- NADPH + O2 + H+ + Cholesterol <=> H2O + NADP + Cholesterol-5alpha,6alpha-epoxide in the cytosol. rxn11556, no gene assigned.
- H2O + Cholesterol-5alpha,6alpha-epoxide <=> 3beta,5alpha,6beta-Cholestanetriol in the cytosol. 5,6alpha-epoxy-5alpha-cholestan-3beta-ol hydrolase, no gene assigned.
- ATP + gsn => ADP + H+ + GMP in the cytosol. ijo1366_ECOLI_514_GSNK, no gene assigned.
- NADPH + H+ + dxyl5p => NADP + 2me4p in the cytosol. ijo1366_ECOLI_724_DXPRIi, no gene assigned.
- 3-Aminoacrylate + H2O + H+ => 3-Oxopropanoate + NH3 in the cytosol. 3-aminoacrylate hydrolase, no gene assigned.
- 2 NADPH + 2 H+ + 4-Nitroquinoline 1-oxide <=> H2O + 2 NADP + 4-Hydroxyaminoquinoline N-oxide in the cytosol. NADPH:4-nitroquinoline-N-oxide oxidoreductase, no gene assigned.
- H+ + orot5p => CO2 + ump in the cytosol. ijo1366_ECOLI_923_OMPDC, no gene assigned.
- ATP + fcl-L => ADP + H+ + fc1p in the cytosol. ijo1366_ECOLI_483_FCLK, no gene assigned.